2702.462 (emmamglass/bacterialvaginosis_interactions): Lysine biosynthesis
Organism: Gardnerella vaginalis
4 reactions and 7 genes.
The model file names no subsystems; reactions are grouped by the subsystem or pathway that their identifiers have in BiGG, VMH, KEGG or MetaCyc, so a group may be only a fragment of its pathway.
Identifiers like mfi:DSM1535_2423 are KEGG genes, often of other species, which seem to stand in for this genome's matching genes.

1. Udp-N-Acetylmuramoyl-L-Alanyl-D-Glutamate:(L)-Meso-2,6-Diaminoheptanedioate Gamma-Ligase (Adp-Forming) (rxn02011_c), EC 6.3.2.13
   meso-2,6-Diaminopimelate + UDP-N-acetylmuramoyl-L-alanyl-D-glutamate + ATP -> UDP-N-acetylmuramoyl-L-alanyl-D-gamma-glutamyl-meso-2-6-diaminopimelate + ADP + Phosphate + H+  (cytosol)
   Genes: mfi:DSM1535_2423 or pacd:EGX94_09825 or blo:BL1356

2. UDP-N-acetylmuramoyl-L-alanyl-D-glutamyl-meso-2,6-diaminopimeloyl-D-alanyl-D-alanine synthetase (rxn13914_c), EC 6.3.2.10, 6.3.2.15
   Ala-Ala + UDP-N-acetylmuramoyl-L-alanyl-D-gamma-glutamyl-meso-2-6-diaminopimelate + ATP <-> UDP-N-acetylmuramoyl-L-alanyl-D-glutamyl-6-carboxy-L-lysyl-D-alanyl- D-alanine + ADP + Phosphate + H+  (cytosol)
   Genes: slac:SKTS_14590 or gva:HMPREF0424_1105

3. N-Succinyl-LL-2,6-diaminoheptanedioate amidohydrolase (rxn01973_c), EC 3.5.1.18
   N-Succinyl-L-2,6-diaminopimelate + H2O <-> LL-2,6-Diaminopimelate + Succinate  (cytosol)
   Genes: sgo:SGO_0459

4. Acetyl-L,L-diaminopimelate aminotransferase (rxn03086_c), EC 2.6.1.-
   N-acetyl-LL-2,6-diaminopimelate + 2-Oxoglutarate <-> L-2-Acetamido-6-oxopimelate + L-Glutamate  (cytosol)
   Genes: sale:EPH95_01990

Genes: slac:SKTS_14590, gva:HMPREF0424_1105, mfi:DSM1535_2423, pacd:EGX94_09825, blo:BL1356, sgo:SGO_0459, sale:EPH95_01990